PEP-dependent transporter in an organism or community that the file does not name
Subsystem of GCF_022693525.1 (pascalaldo/bigg_models_data), a genome-scale metabolic model of an organism or community that the file does not name. It holds 6 reactions and 26 genes.
The model file names no subsystems; reactions are grouped by the subsystem or pathway that their identifiers have in BiGG, VMH, KEGG or MetaCyc, so a group may be only a fragment of its pathway.

1. CELLBpts_2
   Cellobiose [extracellular space] + 2 H+ [cytosol] + Phosphoenolpyruvate [cytosol] → Cellobiose 6 phosphate C12H21O14P [cytosol] + Pyruvate [cytosol]
   Genes: CLOINNGCF_022693525_14740 or CLOINNGCF_022693525_18535 or (CLOINNGCF_022693525_01585 and CLOINNGCF_022693525_01590 and CLOINNGCF_022693525_16100) or (CLOINNGCF_022693525_01950 and CLOINNGCF_022693525_18435 and CLOINNGCF_022693525_18475) or (CLOINNGCF_022693525_09865 and CLOINNGCF_022693525_17760 and CLOINNGCF_022693525_18535)

2. DACHpts
   Diacetylchitobiose [extracellular space] + Phosphoenolpyruvate [cytosol] → Diacetylchitobiose-6-phosphate [cytosol] + Pyruvate [cytosol]
   Genes: CLOINNGCF_022693525_04175 and CLOINNGCF_022693525_04180 and CLOINNGCF_022693525_04185

3. FUCpts
   L-fuculose [extracellular space] + Phosphoenolpyruvate [cytosol] → L-Fuculose 1-phosphate [cytosol] + Pyruvate [cytosol]

4. GLCADpts
   Alpha D-glucose [extracellular space] + Phosphoenolpyruvate [cytosol] → Alpha-D-glucose 6 phosphate [cytosol] + Pyruvate [cytosol]
   Genes: CLOINNGCF_022693525_16785 or CLOINNGCF_022693525_16800 or CLOINNGCF_022693525_17085 or CLOINNGCF_022693525_18175 or (CLOINNGCF_022693525_16785 and CLOINNGCF_022693525_17075)

5. D-sorbitol transport via PEP:Pyr PTS
   Phosphoenolpyruvate [cytosol] + D-Sorbitol [extracellular space] → Pyruvate [cytosol] + D-Sorbitol 6-phosphate [cytosol]
   Genes: (CLOINNGCF_022693525_07185 and CLOINNGCF_022693525_09125) or (CLOINNGCF_022693525_06865 and CLOINNGCF_022693525_14580 and CLOINNGCF_022693525_14585) or (CLOINNGCF_022693525_06835 and CLOINNGCF_022693525_14580 and CLOINNGCF_022693525_14585 and CLOINNGCF_022693525_14590)

6. TGTpts
   Phosphoenolpyruvate [cytosol] + Tagatose [extracellular space] → Pyruvate [cytosol] + D-Tagatose 6-phosphate [cytosol]
   Genes: CLOINNGCF_022693525_01845

Genes: CLOINNGCF_022693525_14740, CLOINNGCF_022693525_18535, CLOINNGCF_022693525_01585, CLOINNGCF_022693525_01590, CLOINNGCF_022693525_16100, CLOINNGCF_022693525_01950, CLOINNGCF_022693525_18435, CLOINNGCF_022693525_18475, CLOINNGCF_022693525_09865, CLOINNGCF_022693525_17760, CLOINNGCF_022693525_04175, CLOINNGCF_022693525_04180, CLOINNGCF_022693525_04185, CLOINNGCF_022693525_16785, CLOINNGCF_022693525_16800, CLOINNGCF_022693525_17085, CLOINNGCF_022693525_18175, CLOINNGCF_022693525_17075, CLOINNGCF_022693525_07185, CLOINNGCF_022693525_09125, CLOINNGCF_022693525_06865, CLOINNGCF_022693525_14580, CLOINNGCF_022693525_14585, CLOINNGCF_022693525_06835, CLOINNGCF_022693525_14590, CLOINNGCF_022693525_01845